GCF_009874145.1 (pascalaldo/bigg_models_data): Tyrosine, Tryptophan, and Phenylalanine Metabolism
Organism: an organism or community that the file does not name
18 reactions and 24 genes.
The model file names no subsystems; reactions are grouped by the subsystem or pathway that their identifiers have in BiGG, VMH, KEGG or MetaCyc, so a group may be only a fragment of its pathway.

1. 3-deoxy-D-arabino-heptulosonate 7-phosphate synthetase (DDPA), EC 2.5.1.54
   D-Erythrose 4-phosphate + H2O + Phosphoenolpyruvate => 2-Dehydro-3-deoxy-D-arabino-heptonate 7-phosphate + Phosphate  (cytosol)
   Genes: CLOINNGCF_009874145_12950 or CLOINNGCF_009874145_15670

2. 3-dehydroquinate synthase (DHQS), EC 4.2.3.4
   2-Dehydro-3-deoxy-D-arabino-heptonate 7-phosphate => 3-Dehydroquinate + Phosphate  (cytosol)
   Genes: CLOINNGCF_009874145_12940

3. 3-dehydroquinate dehydratase, irreversible (DHQTi), EC 4.2.1.10
   3-Dehydroquinate => 3-Dehydroshikimate + H2O  (cytosol)
   Genes: CLOINNGCF_009874145_15260 or CLOINNGCF_009874145_15625 or CLOINNGCF_009874145_17020

4. Shikimate dehydrogenase (SHK3Dr), EC 1.1.1.25, 1.1.1.282
   3-Dehydroshikimate + H+ + NADPH <=> NADP+ + Shikimate  (cytosol)
   Genes: CLOINNGCF_009874145_15650 or CLOINNGCF_009874145_15665

5. Phenylalanine transaminase (PHETA1), EC 2.6.1.1, 2.6.1.5, 2.6.1.57, 2.6.1.9
   2-Oxoglutarate + L-Phenylalanine <=> L-Glutamate + Phenylpyruvate  (cytosol)
   Genes: CLOINNGCF_009874145_03140 or CLOINNGCF_009874145_03150 or CLOINNGCF_009874145_05945 or CLOINNGCF_009874145_19305

6. Tyrosine transaminase (TYRTA), EC 2.6.1.1, 2.6.1.5, 2.6.1.57, 2.6.1.9
   2-Oxoglutarate + L-Tyrosine <=> 3-(4-Hydroxyphenyl)pyruvate + L-Glutamate  (cytosol)
   Genes: CLOINNGCF_009874145_03140 or CLOINNGCF_009874145_03150 or CLOINNGCF_009874145_05945 or CLOINNGCF_009874145_19305

7. 3-phosphoshikimate 1-carboxyvinyltransferase (PSCVT), EC 2.5.1.19
   Phosphoenolpyruvate + Shikimate 5-phosphate <=> 5-O-(1-Carboxyvinyl)-3-phosphoshikimate + Phosphate  (cytosol)
   Genes: CLOINNGCF_009874145_12955

8. Chorismate synthase (CHORS), EC 4.2.3.5
   5-O-(1-Carboxyvinyl)-3-phosphoshikimate => Chorismate + Phosphate  (cytosol)
   Genes: CLOINNGCF_009874145_12945

9. Anthranilate synthase (ANS), EC 4.1.3.27
   Chorismate + L-Glutamine => Anthranilate + L-Glutamate + H+ + Pyruvate  (cytosol)
   Genes: CLOINNGCF_009874145_05590 or (CLOINNGCF_009874145_05585 and CLOINNGCF_009874145_05590)

10. Anthranilate phosphoribosyltransferase (ANPRT), EC 2.4.2.18
   Anthranilate + 5-Phospho-alpha-D-ribose 1-diphosphate => Diphosphate + N-(5-Phospho-D-ribosyl)anthranilate  (cytosol)
   Genes: CLOINNGCF_009874145_05590 or CLOINNGCF_009874145_05595

11. Phosphoribosylanthranilate isomerase (irreversible) (PRAIi), EC 5.3.1.24
   N-(5-Phospho-D-ribosyl)anthranilate => 1-(2-Carboxyphenylamino)-1-deoxy-D-ribulose 5-phosphate  (cytosol)
   Genes: CLOINNGCF_009874145_05605

12. Indole-3-glycerol-phosphate synthase (IGPS), EC 4.1.1.48
   1-(2-Carboxyphenylamino)-1-deoxy-D-ribulose 5-phosphate + H+ => C'-(3-Indolyl)-glycerol 3-phosphate + CO2 + H2O  (cytosol)
   Genes: CLOINNGCF_009874145_05600

13. Tryptophan synthase (indoleglycerol phosphate) (TRPS1), EC 4.2.1.20
   C'-(3-Indolyl)-glycerol 3-phosphate + L-Serine => Glyceraldehyde 3-phosphate + H2O + L-Tryptophan  (cytosol)
   Genes: CLOINNGCF_009874145_05610 or (CLOINNGCF_009874145_05610 and CLOINNGCF_009874145_05615)

14. Tryptophan synthase (indoleglycerol phosphate) (TRPS3), EC 4.1.2.8, 4.2.1.20
   C'-(3-Indolyl)-glycerol 3-phosphate => Glyceraldehyde 3-phosphate + Indole  (cytosol)
   Genes: CLOINNGCF_009874145_05610 or CLOINNGCF_009874145_05615

15. Tryptophan synthase (indole) (TRPS2), EC 4.2.1.122, 4.2.1.20
   Indole + L-Serine => H2O + L-Tryptophan  (cytosol)
   Genes: CLOINNGCF_009874145_05610

16. Chorismate mutase (CHORM), EC 5.4.99.5
   Chorismate => Prephenate  (cytosol)
   Genes: CLOINNGCF_009874145_10615 or CLOINNGCF_009874145_12935 or CLOINNGCF_009874145_15670

17. Prephenate dehydrogenase (PPND), EC 1.3.1.12
   NAD+ + Prephenate => 3-(4-Hydroxyphenyl)pyruvate + CO2 + NADH  (cytosol)
   Genes: CLOINNGCF_009874145_12960

18. Prephenate dehydratase (PPNDH), EC 4.2.1.51, 4.2.1.91
   H+ + Prephenate => CO2 + H2O + Phenylpyruvate  (cytosol)
   Genes: CLOINNGCF_009874145_12935